Cardiolipin Biosynthesis CL(i-14:0/16:0/a-17:0/22:0) (SMP0235770)

Organism: Homo sapiens
Category: Metabolite Pathway / Metabolic

Description:
Cardiolipin (CL) is an important component of the inner mitochondrial membrane where it constitutes about 20% of the total lipid composition. It is essential for the optimal function of numerous enzymes that are involved in mitochondrial energy metabolism (Wikipedia). Cardiolipin biosynthesis occurs mainly in the mitochondria, but there also exists an alternative synthesis route for CDP-diacylglycerol that takes place in the endoplasmic reticulum. This second route may supplement this pathway. All membrane-localized enzymes are coloured dark green in the image. First, dihydroxyacetone phosphate (or glycerone phosphate) from glycolysis is used by the cytosolic enzyme glycerol-3-phosphate dehydrogenase [NAD(+)] to synthesize sn-glycerol 3-phosphate. Second, the mitochondrial outer membrane enzyme glycerol-3-phosphate acyltransferase esterifies an acyl-group to the sn-1 position of sn-glycerol 3-phosphate to form 1-acyl-sn-glycerol 3-phosphate (lysophosphatidic acid or LPA). Third, the enzyme 1-acyl-sn-glycerol-3-phosphate acyltransferase converts LPA into phosphatidic acid (PA or 1,2-diacyl-sn-glycerol 3-phosphate) by esterifying an acyl-group to the sn-2 position of the glycerol backbone. PA is then transferred to the inner mitochondrial membrane to continue cardiolipin synthesis. Fourth, magnesium-dependent phosphatidate cytidylyltransferase catalyzes the conversion of PA into CDP-diacylglycerol. Fifth, CDP-diacylglycerol--glycerol-3-phosphate 3-phosphatidyltransferase synthesizes phosphatidylglycerophosphate (PGP). Sixth, phosphatidylglycerophosphatase and protein-tyrosine phosphatase dephosphorylates PGP to form phosphatidylglycerol (PG). Last, cardiolipin synthase catalyzes the synthesis of cardiolipin by transferring a phosphatidyl group from a second CDP-diacylglycerol to PG. It requires a divalent metal cation cofactor.

Reactions among these elements:
1. Dihydroxyacetone phosphate + NADH => Glycerol 3-phosphate + NAD; catalyst: Glycerol-3-phosphate dehydrogenase [NAD(+)], cytoplasmic (GPD1)
2. Isotetradecanoyl-CoA + Glycerol 3-phosphate => Coenzyme A + LysoPA(i-14:0/0:0); catalyst: Glycerol-3-phosphate acyltransferase (GPAM)

Proteins:
Glycerol-3-phosphate dehydrogenase [NAD(+)], cytoplasmic (GPD1, P21695); 1-Acyl-sn-glycerol-3-phosphate acyltransferase epsilon (AGPAT5, Q9NUQ2); Phosphatidate cytidylyltransferase 2 (CDS2, O95674); CDP-diacylglycerol--glycerol-3-phosphate 3-phosphatidyltransferase, mitochondrial (PGS1, Q32NB8); Phosphatidylglycerophosphatase and protein-tyrosine phosphatase 1 (PTPMT1, Q8WUK0); Cardiolipin synthase (CRLS1, Q9UJA2); Glycerol-3-phosphate acyltransferase

Genes in the diagram:
GPAM

Metabolites:
Coenzyme A; Cytidine monophosphate; Cytidine triphosphate; Dihydroxyacetone phosphate; Glycerol 3-phosphate; Hydrogen Ion; Isotetradecanoyl-CoA; LysoPA(i-14:0/0:0); NAD; NADH; PG(16:0/16:0); Phosphate; Pyrophosphate; Water

References:
PMID 16678169, PMID 21173190, PMID 22409430, PMID 16460752, PMID 24549054, PMID 7772607, PMID 14702039, PMID 17974005